Pyrimidine catabolism in Pseudomonas putida LS46
Subsystem of AGORA2 Pseudomonas putida LS46, a genome-scale metabolic model of Pseudomonas putida LS46, version 2.01. It holds 16 reactions and 10 genes.
Reactions are grouped by the subsystem they have in other AGORA2 strains.

reaction | equation | compartment | EC | gene rule | PMID
CSND: Cytosine Deaminase | cytosine + Water + proton -> Ammonium + uracil | cytoplasm | 3.5.4.1 | PPUTLS46_RS07985 | -
DHPM1: Dihydropyrimidinase (5, 6-Dihydrouracil) | 5,6-dihydrouracil + Water -> N-carbamoyl-beta-alaninate + proton | cytoplasm | 3.5.2.2 | PPUTLS46_RS12005 | -
UPPN: B-Ureidopropionase | N-carbamoyl-beta-alaninate + Water + 2 proton -> beta-alanine + Carbon dioxide + Ammonium | cytoplasm | 3.5.1.6 | PPUTLS46_RS11995 | -
DHPM2: Dihydropyrimidinase (Dihydrothymine) | 5,6-dihydrothymine + Water -> 3-Ureidoisobutyrate + proton | cytoplasm | 3.5.2.2 | PPUTLS46_RS12005 | -
BUP2: Beta-Ureidopropionase (D-3-Amino-Isobutanoate Forming) | 3-Ureidoisobutyrate + Water + 2 proton -> D-3-Amino-isobutanoate + Carbon dioxide + Ammonium | cytoplasm | - | PPUTLS46_RS11995 | -
DURAD2: Dihydrothymin Dehydrogenase (NADP) | 5,6-dihydrothymine + Nicotinamide adenine dinucleotide phosphate <-> proton + Nicotinamide adenine dinucleotide phosphate - reduced + Thymine | cytoplasm | 1.3.1.2 | PPUTLS46_RS12015 | -
TMDPP: Thymidine Phosphorylase | hydrogenphosphate + Thymidine <-> 2-Deoxy-D-ribose 1-phosphate + Thymine | cytoplasm | 2.4.2.2, 2.4.2.4 | PPUTLS46_RS01005 | -
DURADi: dihydrouracil dehydrogenase (NADP) irreversible | 5,6-dihydrouracil + Nicotinamide adenine dinucleotide phosphate -> proton + Nicotinamide adenine dinucleotide phosphate - reduced + uracil | cytoplasm | - | PPUTLS46_RS12015 | -
DUTPDP: DUTP Diphosphatase | dUTP + Water -> dUMP + proton + Diphosphate | cytoplasm | 3.6.1.-, 3.6.1.23, 3.6.1.9 | PPUTLS46_RS17090 | -
NTD1: 5-Nucleotidase (dUMP) | dUMP + Water -> Deoxyuridine + hydrogenphosphate | cytoplasm | 3.1.3.5, 3.1.3.89 | PPUTLS46_RS10725 or PPUTLS46_RS13860 or PPUTLS46_RS14610 | -
MCSNAH1r: 5-Methylcytosine aminohydrolase | 5-Methylcytosine + Water + proton -> Ammonium + Thymine | cytoplasm | 3.5.4.1 | PPUTLS46_RS07985 | -
NTD3: 5-Nucleotidase (dCMP) | dCMP + Water -> Deoxycytidine + hydrogenphosphate | cytoplasm | 3.1.3.5, 3.1.3.89 | PPUTLS46_RS13860 or PPUTLS46_RS10725 | -
NTD4: 5-Nucleotidase (CMP) | CMP + Water -> Cytidine + hydrogenphosphate | cytoplasm | 3.1.3.5, 3.1.3.91 | PPUTLS46_RS10725 or PPUTLS46_RS13860 | -
NTD5: 5-Nucleotidase (dTMP) | dTMP + Water -> hydrogenphosphate + Thymidine | cytoplasm | 3.1.3.35, 3.1.3.5, 3.1.3.89 | PPUTLS46_RS13860 or PPUTLS46_RS10725 | -
UP4GH: P1,P4-Bis(5-nucleosyl)-tetraphosphate nucleotidohydrolase | Water + P1,P4-Bis(5-uridyl) tetraphosphate; UppppU <-> 2 proton + UMP + UTP | cytoplasm | 3.6.1.17 | PPUTLS46_RS24010 | -
NTD2: 5-Nucleotidase (UMP) | Water + UMP -> hydrogenphosphate + Uridine | cytoplasm | 3.1.3.5 | PPUTLS46_RS10725 or PPUTLS46_RS13860 | -